EMBL GEMs Clostridium saccharolyticum WM1: Glyoxylate and dicarboxylate metabolism
Organism: Clostridium saccharolyticum WM1
3 reactions and 1 gene.
The model file names no subsystems; reactions are grouped by the subsystem or pathway that their identifiers have in BiGG, VMH, KEGG or MetaCyc, so a group may be only a fragment of its pathway.

- Glycolate + O2 -> Glyoxylate + Hydrogen peroxide in the cytosol. Glycolate oxidase (EC 1.1.3.15), no gene assigned.
- Glyoxylate + H2O + NAD+ -> 2 H+ + NADH + Oxalate in the cytosol. Glyoxylate oxidase, encoded by WP_013272408.1.
- Glyoxylate + L-Serine <-> Glycine + Hydroxypyruvate in the cytosol. Serine-glyoxilate aminotransferase (EC 2.6.1.45), no gene assigned.